Tryptophan metabolism - Flavobacterium psychrophilum V3-5
KEGG pathway fpv00380
Organism: Flavobacterium psychrophilum V3-5 (Prokaryotes > Bacteria > Bacteroidota > Flavobacterium)
Projected from a reference pathway through KEGG orthologs, so not all of it need apply to this organism.
Class: Metabolism > Amino acid metabolism

Tryptophan metabolism, tryptophan => kynurenine => 2-aminomuconate (module M00038, partly present):
(1) L-Tryptophan => L-Formylkynurenine. L-Tryptophan + Oxygen <=> L-Formylkynurenine (R00678, EC 1.13.11.11). Catalysed by tryptophan 2,3-dioxygenase: IA03_01045.
(2) L-Formylkynurenine => L-Kynurenine. Reaction R01959. No gene is listed for this step.
(3) L-Kynurenine => 3-Hydroxy-L-kynurenine. L-Kynurenine + Oxygen + NADPH + H+ <=> 3-Hydroxy-L-kynurenine + NADP+ + H2O (R01960, EC 1.14.13.9). Catalysed by kynurenine 3-monooxygenase: IA03_10915.
(4) 3-Hydroxy-L-kynurenine => 3-Hydroxyanthranilate. 3-Hydroxy-L-kynurenine + H2O <=> 3-Hydroxyanthranilate + L-Alanine (R02668, EC 3.7.1.3). Catalysed by kynureninase: IA03_10930.
(5) 3-Hydroxyanthranilate => 2-Amino-3-carboxymuconate semialdehyde. 3-Hydroxyanthranilate + Oxygen <=> 2-Amino-3-carboxymuconate semialdehyde (R02665, EC 1.13.11.6). Catalysed by 3-hydroxyanthranilate 3,4-dioxygenase: IA03_11050.
(6) 2-Amino-3-carboxymuconate semialdehyde => 2-Aminomuconate semialdehyde. Reaction R04323. No gene is listed for this step.
(7) 2-Aminomuconate semialdehyde => 2-Aminomuconate. Reaction R03889. No gene is listed for this step.

Further reactions:
- 3-Hydroxyanthranilate => Cinnavalininate. 2 3-Hydroxyanthranilate + 4 Oxygen <=> Cinnavalininate + 2 Superoxide + 2 Hydrogen peroxide + 2 H+ (R02670, EC 1.11.1.21). Catalysed by catalase-peroxidase: IA03_08390.
- Indole-3-acetaldehyde => Indole-3-acetate. Indole-3-acetaldehyde + NAD+ + H2O <=> Indole-3-acetate + NADH + H+ (R02678, EC 1.2.1.3). Catalysed by aldehyde dehydrogenase (NAD+): IA03_04170.
- L-Formylkynurenine => Formylanthranilate. L-Formylkynurenine + H2O <=> Formylanthranilate + L-Alanine (R03936, EC 3.7.1.3). Catalysed by kynureninase: IA03_10930.
- L-Kynurenine => Anthranilate. L-Kynurenine + H2O <=> Anthranilate + L-Alanine (R00987, EC 3.7.1.3). Catalysed by kynureninase: IA03_10930.
- 2-Oxoadipate => Glutaryl-CoA. 2-Oxoadipate + CoA + NAD+ <=> Glutaryl-CoA + CO2 + NADH + H+ (R01933, EC 1.2.1.-). Catalysed by dihydrolipoyl dehydrogenase: IA03_03535, IA03_08415; 2-oxoglutarate dehydrogenase E2 component (dihydrolipoamide succinyltransferase): IA03_02965, IA03_11950.
- Glutaryl-CoA => Crotonoyl-CoA. Glutaryl-CoA + Electron-transferring flavoprotein <=> Crotonoyl-CoA + Reduced electron-transferring flavoprotein + CO2 (R02488, EC 1.3.8.6). Catalysed by glutaryl-CoA dehydrogenase: IA03_01685.
- Acetoacetyl-CoA => Acetyl-CoA. 2 Acetyl-CoA <=> CoA + Acetoacetyl-CoA (R00238, EC 2.3.1.9). Catalysed by acetyl-CoA C-acetyltransferase: IA03_03860, IA03_07645.
- 5-Hydroxyindoleacetaldehyde => 5-Hydroxyindoleacetate. 5-Hydroxyindoleacetaldehyde + NAD+ + H2O <=> 5-Hydroxyindoleacetate + H+ + NADH (R04903, EC 1.2.1.3). Catalysed by aldehyde dehydrogenase (NAD+): IA03_04170.
